SRR9220588.asm1 (Gibbons-Lab/2021_microbiome_course_data): Nucleotides and nucleic acids
Organism: an organism or community that the file does not name
5 reactions and 5 genes.
The model file names no subsystems; reactions are grouped by the subsystem or pathway that their identifiers have in BiGG, VMH, KEGG or MetaCyc, so a group may be only a fragment of its pathway.

1. 3  nucleotidase  guanosine 3  phosphate (3NUCLE4), EC 3.1.3.6
   Guanosine 3 phosphate + H2O <=> Guanosine + Phosphate  (cytosol)
   Genes: k141_22_17

2. Deoxycytidine kinase (ADADir), EC 2.7.1.145, 2.7.1.213, 2.7.1.74
   ATP + Deoxycytidine => ADP + DCMP + H+  (cytosol)
   Genes: k141_155_24

3. Phosphoribosylformylglycinamidine synthase (PRFGS_1), EC 6.3.5.3
   ATP + N2-Formyl-N1-(5-phospho-D-ribosyl)glycinamide + L-Glutamine + H2O => ADP + 2-(Formamido)-N1-(5-phospho-D-ribosyl)acetamidine + L-Glutamate + 2 H+ + Phosphate  (cytosol)
   Genes: k141_270_38

4. Phosphoribosylaminoimidazole synthetase (PRAIS_1), EC 6.3.3.1
   ATP + 2-(Formamido)-N1-(5-phospho-D-ribosyl)acetamidine => ADP + 5-amino-1-(5-phospho-D-ribosyl)imidazole + H+ + Phosphate  (cytosol)
   Genes: k141_132_42

5. Uricase (URIC), EC 1.7.3.3
   2 H2O + O2 + Urate => Allantoin + CO2 + Hydrogen peroxide  (cytosol)
   Genes: k141_198_7

Genes: k141_22_17, k141_155_24, k141_132_42, k141_270_38, k141_198_7